Biotin metabolism - Campylobacter jejuni subsp. jejuni S3
KEGG pathway cjs00780
Organism: Campylobacter jejuni subsp. jejuni S3 (Prokaryotes > Bacteria > Campylobacterota > Campylobacter)
The steps and any description are KEGG's general ones. This genome's genes are matched to them by orthology.
Class: Metabolism > Metabolism of cofactors and vitamins

[Pimeloyl-ACP biosynthesis, BioC-BioH pathway, malonyl-ACP => pimeloyl-ACP (module M00572, complete in this genome)]
1) Malonyl-[acyl-carrier protein] => Malonyl-[acp] methyl ester. S-Adenosyl-L-methionine + Malonyl-[acyl-carrier protein] <=> S-Adenosyl-L-homocysteine + Malonyl-[acp] methyl ester (R09543, EC 2.1.1.197). Catalysed by malonyl-CoA O-methyltransferase: bioC (CJS3_0290).
2) Malonyl-[acp] methyl ester => 3-Ketoglutaryl-[acp] methyl ester. Malonyl-[acp] methyl ester + Malonyl-[acyl-carrier protein] <=> 3-Ketoglutaryl-[acp] methyl ester + CO2 + Acyl-carrier protein (R10115, EC 2.3.1.179). Catalysed by 3-oxoacyl-[acyl-carrier-protein] synthase II: fabF (CJS3_0432).
3) 3-Ketoglutaryl-[acp] methyl ester => 3-Hydroxyglutaryl-[acp] methyl ester. 3-Ketoglutaryl-[acp] methyl ester + NADPH + H+ <=> 3-Hydroxyglutaryl-[acp] methyl ester + NADP+ (R10116, EC 1.1.1.100). Catalysed by 3-oxoacyl-[acyl-carrier protein] reductase: fabG (CJS3_0424).
4) 3-Hydroxyglutaryl-[acp] methyl ester => Enoylglutaryl-[acp] methyl ester. 3-Hydroxyglutaryl-[acp] methyl ester <=> Enoylglutaryl-[acp] methyl ester + H2O (R10117, EC 4.2.1.59). Catalysed by 3-hydroxyacyl-[acyl-carrier-protein] dehydratase: fabZ (CJS3_0263).
5) Enoylglutaryl-[acp] methyl ester => Glutaryl-[acp] methyl ester. Enoylglutaryl-[acp] methyl ester + NADPH + H+ <=> Glutaryl-[acp] methyl ester + NADP+ (R10118, EC 1.3.1.10). Catalysed by enoyl-[acyl-carrier protein] reductase I: fabI (CJS3_1495).
6) Glutaryl-[acp] methyl ester => 3-Ketopimeloyl-[acp] methyl ester. Glutaryl-[acp] methyl ester + Malonyl-[acyl-carrier protein] <=> 3-Ketopimeloyl-[acp] methyl ester + CO2 + Acyl-carrier protein (R10119, EC 2.3.1.179). Catalysed by 3-oxoacyl-[acyl-carrier-protein] synthase II: fabF.
7) 3-Ketopimeloyl-[acp] methyl ester => 3-Hydroxypimeloyl-[acp] methyl ester. 3-Ketopimeloyl-[acp] methyl ester + NADPH + H+ <=> 3-Hydroxypimeloyl-[acp] methyl ester + NADP+ (R10120, EC 1.1.1.100). Catalysed by 3-oxoacyl-[acyl-carrier protein] reductase: fabG.
8) 3-Hydroxypimeloyl-[acp] methyl ester => Enoylpimeloyl-[acp] methyl ester. 3-Hydroxypimeloyl-[acp] methyl ester <=> Enoylpimeloyl-[acp] methyl ester + H2O (R10121, EC 4.2.1.59). Catalysed by 3-hydroxyacyl-[acyl-carrier-protein] dehydratase: fabZ.
9) Enoylpimeloyl-[acp] methyl ester => Pimeloyl-[acyl-carrier protein] methyl ester. Enoylpimeloyl-[acp] methyl ester + NADPH + H+ <=> Pimeloyl-[acyl-carrier protein] methyl ester + NADP+ (R10122, EC 1.3.1.10). Catalysed by enoyl-[acyl-carrier protein] reductase I: fabI.
10) Pimeloyl-[acyl-carrier protein] methyl ester => Pimeloyl-[acyl-carrier protein]. Pimeloyl-[acyl-carrier protein] methyl ester + H2O <=> Pimeloyl-[acyl-carrier protein] + Methanol (R09725, EC 3.1.1.85). Catalysed by pimeloyl-[acyl-carrier protein] methyl ester esterase: bioG (CJS3_0291).

[Biotin biosynthesis, pimeloyl-ACP/CoA => biotin (module M00123, complete in this genome)]
1) Pimeloyl-[acyl-carrier protein] => 8-Amino-7-oxononanoate. Pimeloyl-[acyl-carrier protein] + L-Alanine <=> 8-Amino-7-oxononanoate + Acyl-carrier protein + CO2 (R10124, EC 2.3.1.47). Catalysed by 8-amino-7-oxononanoate synthase: bioF (CJS3_0292).
2) New starting compound: Pimeloyl-CoA => 8-Amino-7-oxononanoate. Pimeloyl-CoA + L-Alanine <=> 8-Amino-7-oxononanoate + CoA + CO2 (R03210, EC 2.3.1.47). Catalysed by 8-amino-7-oxononanoate synthase: bioF.
3) 8-Amino-7-oxononanoate => 7,8-Diaminononanoate. S-Adenosyl-L-methionine + 8-Amino-7-oxononanoate <=> S-Adenosyl-4-methylthio-2-oxobutanoate + 7,8-Diaminononanoate (R03231, EC 2.6.1.62). Catalysed by adenosylmethionine---8-amino-7-oxononanoate aminotransferase: bioA (CJS3_0293).
4) 7,8-Diaminononanoate => Dethiobiotin. ATP + 7,8-Diaminononanoate + CO2 <=> ADP + Orthophosphate + Dethiobiotin (R03182, EC 6.3.3.3). Catalysed by dethiobiotin synthetase: bioD (CJS3_0294).
5) Dethiobiotin => Biotin. Dethiobiotin + Sulfur donor + 2 S-Adenosyl-L-methionine + 2 e- + 2 H+ <=> Biotin + 2 L-Methionine + 2 5'-Deoxyadenosine (R01078, EC 2.8.1.6). Catalysed by biotin synthase: bioB (CJS3_1763).

[Further reactions]
  8-Amino-7-(carboxyamino)nonanoate => Dethiobiotin. 8-Amino-7-(carboxyamino)nonanoate + ATP <=> Dethiobiotin + ADP + Orthophosphate (R12934, EC 6.3.3.3). Catalysed by dethiobiotin synthetase: bioD.
  Biotin => Biotinyl-5'-AMP. ATP + Biotin <=> Diphosphate + Biotinyl-5'-AMP (R01074, EC 6.3.4.15). Catalysed by BirA family transcriptional regulator, biotin operon repressor / biotin---[acetyl-CoA-carboxylase] ligase: CJS3_0098.
  Biotinyl-5'-AMP => Holo-[carboxylase]. Biotinyl-5'-AMP + Apo-[carboxylase] <=> AMP + Holo-[carboxylase] (R05145, EC 6.3.4.15). Catalysed by BirA family transcriptional regulator, biotin operon repressor / biotin---[acetyl-CoA-carboxylase] ligase: CJS3_0098.

[Modules complete in this genome]
  Biotin biosynthesis, pimeloyl-ACP/CoA => biotin (M00123)
  Pimeloyl-ACP biosynthesis, BioC-BioH pathway, malonyl-ACP => pimeloyl-ACP (M00572)
